Galactose metabolism in an organism or community that the file does not name
Subsystem of SRR9206066.asm1 (Gibbons-Lab/2021_microbiome_course_data), a genome-scale metabolic model of an organism or community that the file does not name. It holds 5 reactions and 4 genes.
The model file names no subsystems; reactions are grouped by the subsystem or pathway that their identifiers have in BiGG, VMH, KEGG or MetaCyc, so a group may be only a fragment of its pathway.

reaction | equation | compartment | EC | gene rule | PMID
GAL6PI: Galactose-6-phosphate isomerase | D-Galactose 6-phosphate <-> D-Tagatose 6-phosphate | cytosol | - | k141_61_88 | -
CT6PT | CTP + D-Tagatose 6-phosphate -> CDP + H+ + D-Tagatose 1,6-biphosphate | cytosol | - | k141_34_163 | -
UT6PT | D-Tagatose 6-phosphate + UTP -> H+ + D-Tagatose 1,6-biphosphate + UDP | cytosol | - | k141_34_163 | -
GALM2: Aldose 1-epimerase (galactose) | Beta D-Galactose -> D-Galactose | cytosol | 5.1.3.3 | k141_43_52 | -
RAFGH: Raffinose galactohydrolase | H2O + Raffinose -> D-Galactose + Sucrose | cytosol | 3.2.1.22 | k141_51_346 | -

Genes: k141_34_163, k141_61_88, k141_43_52, k141_51_346